Cardiolipin Biosynthesis CL(18:0/22:5(7Z,10Z,13Z,16Z,19Z)/16:0/18:2(9Z,12Z)) (PW296554)

Organism: Mus musculus
Category: Metabolic
Propagated by homology from PW215179

Description
Cardiolipin (CL) is an important component of the inner mitochondrial membrane where it constitutes about 20% of the total lipid composition. It is essential for the optimal function of numerous enzymes that are involved in mitochondrial energy metabolism (Wikipedia). Cardiolipin biosynthesis occurs mainly in the mitochondria, but there also exists an alternative synthesis route for CDP-diacylglycerol that takes place in the endoplasmic reticulum. This second route may supplement this pathway. All membrane-localized enzymes are coloured dark green in the image. First, dihydroxyacetone phosphate (or glycerone phosphate) from glycolysis is used by the cytosolic enzyme glycerol-3-phosphate dehydrogenase [NAD(+)] to synthesize sn-glycerol 3-phosphate. Second, the mitochondrial outer membrane enzyme glycerol-3-phosphate acyltransferase esterifies an acyl-group to the sn-1 position of sn-glycerol 3-phosphate to form 1-acyl-sn-glycerol 3-phosphate (lysophosphatidic acid or LPA). Third, the enzyme 1-acyl-sn-glycerol-3-phosphate acyltransferase converts LPA into phosphatidic acid (PA or 1,2-diacyl-sn-glycerol 3-phosphate) by esterifying an acyl-group to the sn-2 position of the glycerol backbone. PA is then transferred to the inner mitochondrial membrane to continue cardiolipin synthesis. Fourth, magnesium-dependent phosphatidate cytidylyltransferase catalyzes the conversion of PA into CDP-diacylglycerol. Fifth, CDP-diacylglycerol--glycerol-3-phosphate 3-phosphatidyltransferase synthesizes phosphatidylglycerophosphate (PGP). Sixth, phosphatidylglycerophosphatase and protein-tyrosine phosphatase dephosphorylates PGP to form phosphatidylglycerol (PG). Last, cardiolipin synthase catalyzes the synthesis of cardiolipin by transferring a phosphatidyl group from a second CDP-diacylglycerol to PG. It requires a divalent metal cation cofactor.

Proteins
Glycerol-3-phosphate dehydrogenase [NAD(+)], cytoplasmic (Gpd1, P13707); Glycerol-3-phosphate dehydrogenase [NAD(+)], cytoplasmic (Gpd1, Q5DTS5); 1-Acyl-sn-glycerol-3-phosphate acyltransferase epsilon (Agpat5, Q9D1E8); 1-acyl-sn-glycerol-3-phosphate acyltransferase epsilon (Agpat5, Q8CGN6); Phosphatidate cytidylyltransferase 2 (Cds2, Q99L43); Phosphatidate cytidylyltransferase 2 (Cds2, Q6NSU1); CDP-diacylglycerol--glycerol-3-phosphate 3-phosphatidyltransferase, mitochondrial (Pgs1, Q8BHF7); CDP-diacylglycerol--glycerol-3-phosphate 3-phosphatidyltransferase, mitochondrial (Pgs1, Q8R4R7); Phosphatidylglycerophosphatase and protein-tyrosine phosphatase 1 (Ptpmt1, Q66GT5); Phosphatidylglycerophosphatase and protein-tyrosine phosphatase 1 (Ptpmt1, Q9D622); Glycerol-3-phosphate acyltransferase; Cardiolipin synthase

Genes in the diagram
Gpam, Crls1

Metabolites
CDP-DG(16:0/18:2(9Z,12Z)); CDP-DG(18:0/22:5(7Z,10Z,13Z,16Z,19Z)); Clupanodonoyl-CoA; Coenzyme A; Cytidine monophosphate; Cytidine triphosphate; Dihydroxyacetone phosphate; Glycerol 3-phosphate; Heptadecanoyl-CoA; Hydrogen Ion; LysoPA(18:0/0:0); NAD; NADH; PA(18:0/22:5(7Z,10Z,13Z,16Z,19Z)); PG(16:0/16:0); PGP(18:0/22:5(7Z,10Z,13Z,16Z,19Z)); Phosphate; Pyrophosphate; Water

Reactions among these elements
1. Dihydroxyacetone phosphate + NADH => Glycerol 3-phosphate + NAD; enzyme: Glycerol-3-phosphate dehydrogenase [NAD(+)], cytoplasmic (Gpd1)
2. LysoPA(18:0/0:0) + Clupanodonoyl-CoA => PA(18:0/22:5(7Z,10Z,13Z,16Z,19Z)) + Coenzyme A; enzyme: 1-Acyl-sn-glycerol-3-phosphate acyltransferase epsilon (Agpat5)
3. Cytidine triphosphate + PA(18:0/22:5(7Z,10Z,13Z,16Z,19Z)) => Pyrophosphate + CDP-DG(18:0/22:5(7Z,10Z,13Z,16Z,19Z)); enzyme: Phosphatidate cytidylyltransferase 2 (Cds2)
4. CDP-DG(18:0/22:5(7Z,10Z,13Z,16Z,19Z)) + Glycerol 3-phosphate => PGP(18:0/22:5(7Z,10Z,13Z,16Z,19Z)) + Cytidine monophosphate; enzyme: CDP-diacylglycerol--glycerol-3-phosphate 3-phosphatidyltransferase, mitochondrial (Pgs1)